Valine, leucine, and isoleucine metabolism in Streptococcus anginosus C238
Subsystem of EMBL GEMs Streptococcus anginosus C238, a genome-scale metabolic model of Streptococcus anginosus C238. It holds 4 reactions and 1 gene.
The model file names no subsystems; reactions are grouped by the subsystem or pathway that their identifiers have in BiGG, VMH, KEGG or MetaCyc, so a group may be only a fragment of its pathway.

reaction | equation | compartment | EC | gene rule | PMID
ACLS: Acetolactate synthase | H+ + 2 Pyruvate -> (S)-2-Acetolactate + CO2 | cytosol | 2.2.1.6 | - | -
ILETA: Isoleucine transaminase | 2-Oxoglutarate + L-Isoleucine <-> (S)-3-Methyl-2-oxopentanoate + L-Glutamate | cytosol | 2.6.1.42 | WP_080572002.1 | -
LEUTA: Leucine transaminase | 2-Oxoglutarate + L-Leucine <-> 4-Methyl-2-oxopentanoate + L-Glutamate | cytosol | 2.6.1.67 | WP_080572002.1 | -
VALTA: Valine transaminase | 2-Oxoglutarate + L-Valine <-> 3-Methyl-2-oxobutanoate + L-Glutamate | cytosol | 2.6.1.6 | WP_080572002.1 | -